Teichoic acid biosynthesis - Alteromonas sp. OM2203
KEGG pathway altz00552
Organism: Alteromonas sp. OM2203 (Prokaryotes > Bacteria > other Gammaproteobacteria > Alteromonas)
Projected from a reference pathway through KEGG orthologs, so not all of it need apply to this organism.
Only part of this genome's gene assignments is listed here.
Class: Metabolism > Glycan biosynthesis and metabolism

Teichoic acids (TAs) are a class of cell surface glycopolymers found in the cell wall of Gram-positive bacteria. They are anionic polymers consisting of glycerol phosphate (GroP) or ribitol phosphate (RboP) repeat units linked by phosphodiester bonds. There are two types of teichoic acids: wall teichoic acid (WTA), which is attached to peptidoglycan by a disaccharide linkage unit, and lipoteichoic acid (LTA), which is attached to the plasma membrane by the Glc-DAG anchor. The repat units of both WTA and LTA may further be modified by glycosyl residues and/or D-alanine esters, generating structural variations.

## Reactions
* UDP-N-acetyl-D-glucosamine + di-trans,poly-cis-Undecaprenyl phosphate => N-Acetyl-alpha-D-glucosaminyl-diphospho-ditrans,octacis-undecaprenol. UDP-N-acetyl-D-glucosamine + di-trans,poly-cis-Undecaprenyl phosphate <=> N-Acetyl-alpha-D-glucosaminyl-diphospho-ditrans,octacis-undecaprenol + UMP (R12859, EC 2.7.8.33). Catalysed by UDP-GlcNAc:undecaprenyl-phosphate/decaprenyl-phosphate GlcNAc-1-phosphate transferase: wecA (ACM0P2_04685).
